One subsystem of Path2Models BMID000000142023, a genome-scale metabolic model of Lactobacillus rhamnosus (strain ATCC 53103 / GG): 6 reactions and 16 genes.
The model assigns no subsystems; reactions are grouped by the KEGG pathway of their KEGG reaction, so a group may be only a fragment of its pathway. Arrows are two-way because the pipeline did not curate directions.

- H(+) + ADP + phosphate + UDP-N-acetylmuramoyl-L-alanyl-D-glutamate(4-) ⇌ UDP-N-acetylmuramoyl-L-alaninate(3-) + ATP + D-glutamate in the intracellular. UDP-N-acetylmuramoyl-L-alanine:D-glutamate ligase(ADP-forming) (EC 6.3.2.9), encoded by LGG_01282 or MetaCyc_GCGS_1272_MONOMER.
- L-glutamate ⇌ D-glutamate in the intracellular. glutamate racemase (EC 5.1.1.3), encoded by MetaCyc_GCGS_765_MONOMER.
- H(+) + UDP-N-acetylmuramoyl-L-alaninate(3-) + ADP + phosphate ⇌ ATP + L-alanine zwitterion + UDP-N-acetyl-alpha-D-muramate in the intracellular. UDP-N-acetylmuramate:L-alanine ligase (ADP-forming) (EC 6.3.2.8), encoded by LGG_01768 or MetaCyc_GCGS_1749_MONOMER.
- H2O + L-glutamine zwitterion ⇌ NH4(+) + L-glutamate in the intracellular. L-Glutamine amidohydrolase (EC 1.4.1.13, 1.4.7.1, 3.5.1.2, 3.5.1.38, 4.3.3.6, 6.3.5.4, 6.3.5.5), encoded by LGG_00536 or LGG_01696 or MetaCyc_GCGS_1442_MONOMER or MetaCyc_GCGS_1443_MONOMER or MetaCyc_GCGS_2147_MONOMER or MetaCyc_GCGS_2497_MONOMER or MetaCyc_GCGS_2498_MONOMER.
- H2O + NADP(+) + L-glutamate ⇌ H(+) + NH4(+) + 2-oxoglutarate + NADPH in the intracellular. L-Glutamate:NADP+ oxidoreductase (deaminating) (EC 1.4.1.13, 1.4.1.2, 1.4.1.3, 1.4.1.4), encoded by LGG_00607 or LGG_02530 or LGG_02531 or MetaCyc_GCGS_2497_MONOMER or MetaCyc_GCGS_2498_MONOMER or MetaCyc_GCGS_599_MONOMER.
- H2O + NAD(+) + L-glutamate ⇌ H(+) + NADH(2-) + NH4(+) + 2-oxoglutarate in the intracellular. L-glutamate:NAD+ oxidoreductase (deaminating) (EC 1.4.1.2, 1.4.1.3, 1.4.1.4), encoded by LGG_00607 or LGG_02530 or LGG_02531.

Subsystem: D-Glutamine and D-glutamate metabolism